Phosphatidylethanolamine Biosynthesis PE(18:2(9Z,12Z)/20:4(8Z,11Z,14Z,17Z)) (SMP0087694, PW088713)

Organism: Rattus norvegicus
Category: Metabolite Pathway / Metabolic
Propagated by homology from PW016177

Summary
Phosphatidylethanolamines (PE) are a class of phospholipids that incorporate a phosphoric acid headgroup into a diacylglycerol backbone. They are the second most abundant phospholipid in eukaryotic cell membranes, and contrary to phosphatidylcholine, it is concentrated with phosphatidylserine in the cell membrane's inner leaflet. In the visualization, all enzymes that are dark green in colour are membrane-localized. The first pathway synthesizes phosphatidylethanolamine from ethanolamine via the Kennedy pathway. First, the cytosol-localized enzyme choline/ethanolamine kinase catalyzes the conversion of choline into phosphocholine. Second, choline-phosphate cytidylyltransferase, localized to the endoplasmic reticulum membrane, catalyzes the conversion of phosphocholine to CDP-choline. Last, choline/ethanolaminephosphotransferase catalyzes phosphatidylcholine biosynthesis from CDP-choline. It requires either magnesium or manganese ions as cofactors. Phosphatidylethanolamine is also synthesized from phosphatidylserine at the mitochondrial inner membrane by phosphatidylserine decarboxylase. Phosphatidylserine, itself, is synthesized using a base-exchange reaction with phosphatidylcholine. This reaction is catalyzed by phosphatidylserine synthase which is located in the endoplasmic reticulum membrane.

Reactions
1. L-Serine + PC(18:2(9Z,12Z)/20:4(8Z,11Z,14Z,17Z)) => Choline + PS(18:2(9Z,12Z)/20:4(8Z,11Z,14Z,17Z)); enzyme: Phosphatidylserine synthase 1 (Ptdss1); EC 2.7.8.-
2. Transport: PS(18:2(9Z,12Z)/20:4(8Z,11Z,14Z,17Z)) [Endoplasmic Reticulum Membrane] => PS(18:2(9Z,12Z)/20:4(8Z,11Z,14Z,17Z)) [Mitochondrial Inner Membrane]
3. PS(18:2(9Z,12Z)/20:4(8Z,11Z,14Z,17Z)) => PE(18:2(9Z,12Z)/20:4(8Z,11Z,14Z,17Z)) + Carbon dioxide; enzyme: Phosphatidylserine decarboxylase proenzyme, mitochondrial (Pisd)
4. Transport: PE(18:2(9Z,12Z)/20:4(8Z,11Z,14Z,17Z)) [Endoplasmic Reticulum Membrane] => PE(18:2(9Z,12Z)/20:4(8Z,11Z,14Z,17Z)) [Mitochondrial Inner Membrane]
5. Ethanolamine + Adenosine triphosphate => Adenosine diphosphate + Hydrogen Ion + O-Phosphoethanolamine; enzyme: Choline/ethanolamine kinase (Chka); EC 2.7.1.82
6. Cytidine triphosphate + O-Phosphoethanolamine => CDP-Ethanolamine + Pyrophosphate; enzyme: Ethanolamine-phosphate cytidylyltransferase (Pcyt2); EC 2.7.7.14
7. CDP-Ethanolamine + DG(18:2(9Z,12Z)/20:4(8Z,11Z,14Z,17Z)/0:0) => Cytidine monophosphate + PE(18:2(9Z,12Z)/20:4(8Z,11Z,14Z,17Z)); enzyme: Cholinephosphotransferase 1 (Chpt1)

Linked pathways
Phosphatidylcholine Biosynthesis via PC(18:2(9Z,12Z)/20:4(8Z,11Z,14Z,17Z))

Proteins
Phosphatidylserine decarboxylase proenzyme, mitochondrial (Pisd, D3ZAW2); Phosphatidylserine synthase 1 (Ptdss1, Q5PQL5); Ethanolamine-phosphate cytidylyltransferase (Pcyt2, O88637); Choline kinase alpha (Chka, Q01134); Cholinephosphotransferase 1 (Chpt1, Q66H21)

Metabolites
Adenosine diphosphate; Adenosine triphosphate; CDP-Ethanolamine; Carbon dioxide; Choline; Cytidine monophosphate; Cytidine triphosphate; DG(18:2(9Z,12Z)/20:4(8Z,11Z,14Z,17Z)/0:0); Ethanolamine; Hydrogen Ion; L-Serine; O-Phosphoethanolamine; PC(18:2(9Z,12Z)/20:4(8Z,11Z,14Z,17Z)); PE(18:2(9Z,12Z)/20:4(8Z,11Z,14Z,17Z)); PS(18:2(9Z,12Z)/20:4(8Z,11Z,14Z,17Z)); Pyrophosphate

References
PMID 15057822, PMID 15632090, PMID 22673903, PMID 15489334, PMID 6862014, PMID 2618245